UDP-N-acetylmuramoyl-pentapeptide biosynthesis II (lysine-containing) in an organism or community that the file does not name
Subsystem of IAI1 (PaulineGHG/aucomana), a genome-scale metabolic model of an organism or community that the file does not name. It holds 7 reactions and 8 genes.

1. D-alanine:D-alanine ligase
   2 D-alanine + ATP → H+ + D-alanyl-D-alanine + phosphate + ADP  (cytosol)
   Genes: (ECIAI1_0091) or (ECIAI1_0377)

2. UDP-N-acetylmuramoyl-tripeptide:D-alanyl-D- alanine ligase
   UDP-N-acetyl-α-D-muramoyl-L-alanyl-γ-D-glutamyl-L-lysine + D-alanyl-D-alanine + ATP → H+ + UDP-N-acetyl-α-D-muramoyl-L-alanyl-γ-D-glutamyl-L-lysyl-D-alanyl-D-alanine + phosphate + ADP  (cytosol)
   Genes: ECIAI1_0085

3. glutamate racemase
   L-glutamate ⇌ D-glutamate  (cytosol)
   Genes: ECIAI1_4177

4. UDP-N-acetylmuramoyl-L-alanine:D-glutamate ligase
   UDP-N-acetyl-α-D-muramoyl-L-alanine + ATP + D-glutamate → H+ + UDP-N-acetyl-α-D-muramoyl-L-alanyl-D-glutamate + phosphate + ADP  (cytosol)
   Genes: ECIAI1_0087

5. UDP-N-acetylglucosamine 1-carboxyvinyltransferase
   UDP-N-acetyl-α-D-glucosamine + phosphoenolpyruvate → UDP-N-acetyl-α-D-glucosamine-enolpyruvate + phosphate  (cytosol)
   Genes: ECIAI1_3337

6. UDP-N-acetylenolpyruvoylglucosamine reductase, FAD-binding
   H+ + NADPH + UDP-N-acetyl-α-D-glucosamine-enolpyruvate → NADP+ + UDP-N-acetyl-α-D-muramate  (cytosol)
   Genes: ECIAI1_4189

7. UDP-N-acetylmuramate:L-alanine ligase
   L-alanine + ATP + UDP-N-acetyl-α-D-muramate → H+ + UDP-N-acetyl-α-D-muramoyl-L-alanine + phosphate + ADP  (cytosol)
   Genes: ECIAI1_0090

Genes: ECIAI1_0085, ECIAI1_0091, ECIAI1_0377, ECIAI1_4177, ECIAI1_0090, ECIAI1_0087, ECIAI1_3337, ECIAI1_4189